One subsystem of SRR22360836_bin.2 (ParkinsonLab/Chicken_microbiome), a genome-scale metabolic model of an organism or community that the file does not name: 5 reactions and 2 genes.

1. Deoxyguanosine:orthophosphate ribosyltransferase, EC 2.4.2.2, 2.4.2.4
   Phosphate + Deoxyguanosine ⇌ Guanine + deoxyribose-1-phosphate  (cytosol)
   Genes: k141_71151_3214_4512

2. GMP:diphosphate 5-phospho-alpha-D-ribosyltransferase, EC 2.4.2.22
   PRPP + Guanine → PPi + H+ + GMP  (cytosol)
   Genes: k141_57252_15566_14997

3. deoxyuridine:orthophosphate 2-deoxy-D-ribosyltransferase, EC 2.4.2.2, 2.4.2.4
   Phosphate + Deoxyuridine ⇌ Uracil + deoxyribose-1-phosphate  (cytosol)
   Genes: k141_71151_3214_4512

4. Deoxyinosine:orthophosphate ribosyltransferase, EC 2.4.2.2, 2.4.2.4
   Phosphate + Deoxyinosine ⇌ deoxyribose-1-phosphate + HYXN  (cytosol)
   Genes: k141_71151_3214_4512

5. XMP:pyrophosphate phosphoribosyltransferase, EC 2.4.2.22
   PRPP + XAN → PPi + H+ + XMP  (cytosol)
   Genes: k141_57252_15566_14997

Subsystem: adenine and adenosine salvage III